Carbohydrates and related molecules in Bacillus massilioanorexius AP8
Subsystem of EMBL GEMs Bacillus massilioanorexius AP8, a genome-scale metabolic model of Bacillus massilioanorexius AP8. It holds 11 reactions and 10 genes.
The model file names no subsystems; reactions are grouped by the subsystem or pathway that their identifiers have in BiGG, VMH, KEGG or MetaCyc, so a group may be only a fragment of its pathway.

1. Aldehyde dehydrogenase  propanal  NAD
   H2O + Nicotinamide adenine dinucleotide + Propanal => 2 H+ + Nicotinamide adenine dinucleotide - reduced + Propionate (n-C3:0)  (cytosol)
   Genes: WP_019242128.1 or WP_019244200.1

2. Aldehyde dehydrogenase  aminoacetaldehyde  NAD
   H2O + Nicotinamide adenine dinucleotide + Aminoacetaldehyde => Glycine + H+ + Nicotinamide adenine dinucleotide - reduced  (cytosol)
   Genes: WP_019242128.1 or WP_019244200.1

3. Aldehyde dehydrogenase  hexanal  NAD, EC 1.2.1.3, 1.2.1.36, 1.2.1.48
   H2O + Nicotinamide adenine dinucleotide + Hexanal => 2 H+ + Hexanoate (n-C6:0) + Nicotinamide adenine dinucleotide - reduced  (cytosol)
   Genes: WP_019242128.1 or WP_019244200.1

4. Arabinose reductase, EC 1.1.1.2, 1.1.1.21
   L-Arabinose + H+ + Nicotinamide adenine dinucleotide phosphate - reduced <=> Nicotinamide adenine dinucleotide phosphate + L Arabinitol  (cytosol)
   Genes: WP_019241250.1

5. FORAMD, EC 3.5.1.49
   H2O + Formamide => Formate + Ammonium  (cytosol)

6. Glyoxalate carboligase, EC 4.1.1.47
   2 Glyoxylate + H+ => CO2 + 2 Hydroxy 3 oxopropanoate  (cytosol)

7. 2 hydroxy 3 oxopropionate reductase  NAD, EC 1.1.1, 1.1.1.60
   (R)-Glycerate + Nicotinamide adenine dinucleotide <=> H+ + Nicotinamide adenine dinucleotide - reduced + 2 Hydroxy 3 oxopropanoate  (cytosol)
   Genes: WP_019242497.1

8. B phosphoglucomutase, EC 5.4.2.6
   Beta D glucose 6 phosphate <=> Beta D Glucose 1 phosphate  (cytosol)
   Genes: WP_019243266.1

9. Salicin 6 phosphate glucohydrolase, EC 3.2.1.86
   H2O + Salicin 6-phosphate => D-Glucose 6-phosphate + 2 Hydroxymethyl phenol  (cytosol)
   Genes: WP_019244042.1

10. Succinate dehydrogenase
   Flavin adenine dinucleotide reduced [cytosol] + 2 H+ [extracellular space] + Menaquinone 7 [cytosol] => Flavin adenine dinucleotide oxidized [cytosol] + 2 H+ [cytosol] + Menaquinol 7 [cytosol]
   Genes: WP_019242838.1 and WP_019242839.1 and WP_019242840.1

11. Tartrate decarboxylase, EC 4.1.1.73
   H+ + L-tartrate => CO2 + (R)-Glycerate  (cytosol)
   Genes: WP_019240657.1